One subsystem of AGORA2 Enterococcus faecium 9830512 2, a genome-scale metabolic model of Enterococcus faecium 9830512 2, version 2.01: 4 reactions and 7 genes.

1. Ferroxidase, EC 1.16.3.1
   4 Fe2+ + 4 H+ + O2 => 4 Fe3+ + 2 H2O  (cytosol)
   Genes: SGK_RS04655 or SGK_RS05590 or SGK_RS15350

2. GTP diphosphokinase, EC 2.7.6.5
   ATP + GTP => AMP + Guanosine 3-diphosphate 5-triphosphate + H+  (cytosol)
   Genes: (SGK_RS06270 or SGK_RS16335) or SGK_RS06375

3. Riboflavin Kinase, EC 2.7.1.26
   ATP + Riboflavin => ADP + FMN + H+  (cytosol)
   Genes: 1157435.3.1566_17_19.peg

4. FMN Adenylyltransferase, EC 2.7.7.2
   ATP + FMN + H+ => FAD + Diphosphate  (cytosol)
   Genes: 1157435.3.1566_17_19.peg

Subsystem: Vitamin B2 metabolism